Cardiolipin Biosynthesis CL(i-12:0/16:0/21:0/21:0) (SMP0235232)

Organism: Homo sapiens
Category: Metabolite Pathway / Metabolic

Summary
Cardiolipin (CL) is an important component of the inner mitochondrial membrane where it constitutes about 20% of the total lipid composition. It is essential for the optimal function of numerous enzymes that are involved in mitochondrial energy metabolism (Wikipedia). Cardiolipin biosynthesis occurs mainly in the mitochondria, but there also exists an alternative synthesis route for CDP-diacylglycerol that takes place in the endoplasmic reticulum. This second route may supplement this pathway. All membrane-localized enzymes are coloured dark green in the image. First, dihydroxyacetone phosphate (or glycerone phosphate) from glycolysis is used by the cytosolic enzyme glycerol-3-phosphate dehydrogenase [NAD(+)] to synthesize sn-glycerol 3-phosphate. Second, the mitochondrial outer membrane enzyme glycerol-3-phosphate acyltransferase esterifies an acyl-group to the sn-1 position of sn-glycerol 3-phosphate to form 1-acyl-sn-glycerol 3-phosphate (lysophosphatidic acid or LPA). Third, the enzyme 1-acyl-sn-glycerol-3-phosphate acyltransferase converts LPA into phosphatidic acid (PA or 1,2-diacyl-sn-glycerol 3-phosphate) by esterifying an acyl-group to the sn-2 position of the glycerol backbone. PA is then transferred to the inner mitochondrial membrane to continue cardiolipin synthesis. Fourth, magnesium-dependent phosphatidate cytidylyltransferase catalyzes the conversion of PA into CDP-diacylglycerol. Fifth, CDP-diacylglycerol--glycerol-3-phosphate 3-phosphatidyltransferase synthesizes phosphatidylglycerophosphate (PGP). Sixth, phosphatidylglycerophosphatase and protein-tyrosine phosphatase dephosphorylates PGP to form phosphatidylglycerol (PG). Last, cardiolipin synthase catalyzes the synthesis of cardiolipin by transferring a phosphatidyl group from a second CDP-diacylglycerol to PG. It requires a divalent metal cation cofactor.

Reactions among these elements
1. Dihydroxyacetone phosphate + NADH => Glycerol 3-phosphate + NAD; enzyme: Glycerol-3-phosphate dehydrogenase [NAD(+)], cytoplasmic (GPD1)
2. Isododecanoyl-CoA + Glycerol 3-phosphate => Coenzyme A + LysoPA(i-12:0/0:0); enzyme: Glycerol-3-phosphate acyltransferase (GPAM)

Proteins
Glycerol-3-phosphate dehydrogenase [NAD(+)], cytoplasmic (GPD1, P21695); 1-Acyl-sn-glycerol-3-phosphate acyltransferase epsilon (AGPAT5, Q9NUQ2); Phosphatidate cytidylyltransferase 2 (CDS2, O95674); CDP-diacylglycerol--glycerol-3-phosphate 3-phosphatidyltransferase, mitochondrial (PGS1, Q32NB8); Phosphatidylglycerophosphatase and protein-tyrosine phosphatase 1 (PTPMT1, Q8WUK0); Cardiolipin synthase (CRLS1, Q9UJA2); Glycerol-3-phosphate acyltransferase

Genes in the diagram
GPAM

Metabolites
Coenzyme A; Cytidine monophosphate; Cytidine triphosphate; Dihydroxyacetone phosphate; Glycerol 3-phosphate; Hydrogen Ion; Isododecanoyl-CoA; LysoPA(i-12:0/0:0); NAD; NADH; PG(16:0/16:0); Phosphate; Pyrophosphate; Water

References
PMID 16678169, PMID 21173190, PMID 22409430, PMID 18238778, PMID 24549054, PMID 7772607, PMID 14702039, PMID 17974005